AGORA2 Escherichia coli DEC8E: Glutathione metabolism
Organism: Escherichia coli DEC8E
12 reactions and 23 genes.

reaction | equation | compartment | EC | gene rule | PMID
AMPTASECG: Alanyl Aminopeptidase (Cys-Gly) | L-cysteinylglycine + Water → L-cysteine + Glycine | cytosol | 3.4.11.1, 3.4.11.2, 3.4.11.23, 3.4.13.-, 3.4.13.18 | (BE87_RS22405 or WP_001018194.1) or BE87_RS00635 or BE87_RS09675 or BE87_RS18575 or BE87_RS21760 or BE87_RS19080 or (WP_000133582.1 or BE87_RS09045) or (BE87_RS19080 or BE87_RS00425) | -
GLUCYS: Gamma-Glutamylcysteine Synthetase | ATP + L-cysteine + L-glutamate → ADP + gamma-L-Glutamyl-L-cysteine + proton + hydrogenphosphate | cytosol | 6.3.2.2 | WP_000611802.1 or BE87_RS08405 or WP_001130618.1 | -
GTHS: Glutathione Synthetase | ATP + gamma-L-Glutamyl-L-cysteine + Glycine → ADP + Reduced glutathione + proton + hydrogenphosphate | cytosol | 6.3.2.3 | WP_000593273.1 or BE87_RS07065 | -
GOR: Glutathione: 15-HPETE oxidoreductase | 15(S)-HPETE(1-) + 2 Reduced glutathione ⇌ Oxidized glutathione + Water + (15S)-15-Hydroxy-5,8,11-cis-13-trans-eicosatetraenoate | cytosol | - | BE87_RS13805 or WP_001154187.1 | -
GTHRD: glutathione disulfide reductase | 2 Reduced glutathione + Nicotinamide adenine dinucleotide phosphate ⇌ Oxidized glutathione + proton + Nicotinamide adenine dinucleotide phosphate - reduced | cytosol | 1.8.1.7 | BE87_RS04155 | -
GTHP: Glutathione Peroxidase | 2 Reduced glutathione + Hydrogen peroxide → Oxidized glutathione + 2 Water | cytosol | 1.11.1.9 | (BE87_RS13805 or WP_001154187.1) or (WP_001154187.1 or BE87_RS13805) | -
PGCGGCT: Glutathione:poly(4-glutamyl-cysteinyl)glycine 4-glutamylcysteinyltransferase | (gamma-Glutamylcysteine)n-glycine + Reduced glutathione ⇌ [Glu(-Cys)]n+1-Gly + Glycine | cytosol | - | WP_000595100.1 | -
OPAHir: 5-Oxoproline Amidohydrolase (ATP-Hydrolysing) (Ir) | 5-oxoprolinate + ATP + 2 Water → ADP + L-glutamate + proton + hydrogenphosphate | cytosol | 3.5.2.9 | BE87_RS07110 or WP_000105566.1 | -
5GLUP5T1: (5-Glutamyl)-peptide:amino-acid 5-glutamyltransferase | L-3-Cyanoalanine + L-glutamate + proton ⇌ gamma-Glutamyl-beta-cyanoalanine + Water | cytosol | 2.3.2.2 | BE87_RS04400 | -
5GLUP5T2: (5-Glutamyl)-peptide:amino-acid 5-glutamyltransferase | L-3-Cyanoalanine + L-glutamate + 2 proton → gamma-Glutamyl-3-aminopropiononitrile + Carbon dioxide + Water | cytosol | 2.3.2.2 | BE87_RS04400 | -
GGTA: Gamma-glutamyltransferase | L-cysteinylglycine + L-glutamate → Reduced glutathione + Water | cytosol | 2.3.2.2 | BE87_RS04400 | -
TPTHOR: trypanothione:hydroperoxide oxidoreductase | N1,N8-Bis(glutathionyl)spermidine + Hydroperoxide ⇌ Water + ROH + Trypanothione disulfide | cytosol | - | WP_001068682.1 | -